Pathway: Carbon fixation pathways in prokaryotes - Saccharolobus islandicus L.D.8.5
KEGG pathway sii00720
Organism: Saccharolobus islandicus L.D.8.5 (Prokaryotes > Archaea > Thermoproteota > Saccharolobus)
Derived from the reference map by orthology, which does not show that the pathway is active here.
Class: Metabolism > Energy metabolism

Carbon fixation is an important pathway for autotrophs living in various environments. Plants and cyanobacteria fix CO2 as organic compounds using solar energy mainly by the reductive pentose phosphate cycle (also called Calvin cycle, Calvin-Benson cycle, or Calvin-Benson-Bassham cycle). There are, at least, five additional carbon fixation pathways known to exist in autotrophic bacteria and archaea, which differ in reducing compounds, energy source, and oxygen sensitivity of enzymes. (i) The reductive citric acid cycle (Arnon-Buchanan cycle) is found in microaerophiles and anaerobes, such as green sulfur bacteria. In one complete turn of this cycle, four molecules of CO2 are fixed by the enzymes that are sensitive to oxygen, resulting in the production of one molecule of oxaloacetate, which is itself an intermediate of the cycle. (ii) The reductive acetyl-CoA pathway (Wood-Ljungdahl pathway) is found in strictly anaerobic bacteria and archaea (Proteobacteria, Planctomycetes, Spirochaetes, and Euryarchaeota), some of which are methane-forming. A bifunctional enzyme, carbon monoxide dehydrogenase/acetyl-CoA synthase, catalyzes the reactions from CO2 to CO and from CO2 to a methyl group, and then to generate acetyl-CoA. (iii) The 3-hydroxypropionate bicycle is found in some green non-sulphur bacteria of the family Chloroflexaceae. In one complete turn of this bicycle, three molecules of bicarbonate are converted into one molecule of pyruvate. In addition, this bicycle provides the secondary benefit of useful intermediates for biosynthesis: acetyl-CoA, glyoxylate, and succinyl-CoA. (iv) The hydroxypropionate-hydroxybutyrate cycle is found in aerobic Crenarchaeota, Acidianus, Metallosphaera, and Sulfolobales. Some of the intermediates and the carboxylation reactions are the same as in the 3-hydroxypropionate bicycle. One complete turn of this cycle generates two molecules of acetyl-CoA, one of which is reutilized in the the cycle and the other is removed for cell material biosynthesis. (v) The dicarboxylate-hydroxybutyrate cycle was named after its intermediates: succinate (a kind of dicarboxylate) and hydroxybutyrate. This cycle has been found only in Ignicoccus hospitals, a strictly anaerobic hyperthermophilic archaea. Recent genome study suggests that this cycle may exist in Desulfurococcales (to which Ignicoccus belongs) and Thermoproteales (a taxon close to the origin of archaea). The first half of the cycle, from acetyl-CoA to succinate-CoA, corresponds to the reductive citric acid cycle and the latter half of the cycle, from succinate-CoA to two molecules of acetyl-CoA, corresponds to the hydroxypropionate-hydroxybutyrate cycle.

[Hydroxypropionate-hydroxybutylate cycle (module M00375, complete in this genome)]
1. Acetyl-CoA => Malonyl-CoA. ATP + Acetyl-CoA + HCO3- <=> ADP + Orthophosphate + Malonyl-CoA (R00742, EC 6.4.1.2). Catalysed by acetyl-CoA/propionyl-CoA carboxylase: LD85_0260; acetyl-CoA/propionyl-CoA carboxylase: LD85_0258; biotin carboxyl carrier protein: LD85_0259.
2. Malonyl-CoA => 3-Oxopropanoate. 3-Oxopropanoate + CoA + NADP+ <=> Malonyl-CoA + NADPH + H+ (R00740, EC 1.2.1.75). Catalysed by malonyl-CoA/succinyl-CoA reductase (NADPH): LD85_3126.
3. 3-Oxopropanoate => 3-Hydroxypropanoate. 3-Hydroxypropanoate + NADP+ <=> 3-Oxopropanoate + NADPH + H+ (R09289, EC 1.1.1.298). Catalysed by 3-hydroxypropionate dehydrogenase (NADP+): LD85_1697.
4. 3-Hydroxypropanoate => 3-Hydroxypropionyl-CoA. 3-Hydroxypropionyl-CoA + Diphosphate + AMP <=> 3-Hydroxypropanoate + CoA + ATP (R09286, EC 6.2.1.36). Catalysed by 3-hydroxypropionyl-coenzyme A synthetase: LD85_2424.
5. 3-Hydroxypropionyl-CoA => Propenoyl-CoA. 3-Hydroxypropionyl-CoA <=> Propenoyl-CoA + H2O (R03045, EC 4.2.1.116). Catalysed by 3-hydroxypropionyl-coenzyme A dehydratase: LD85_1689.
6. Propenoyl-CoA => Propanoyl-CoA. Propanoyl-CoA + NADP+ <=> Propenoyl-CoA + NADPH + H+ (R00919, EC 1.3.1.84). Catalysed by acryloyl-coenzyme A reductase: LD85_1501, LD85_0292.
7. Propanoyl-CoA => (S)-Methylmalonyl-CoA. ATP + Propanoyl-CoA + HCO3- <=> ADP + Orthophosphate + (S)-Methylmalonyl-CoA (R01859, EC 6.4.1.3). Catalysed by acetyl-CoA/propionyl-CoA carboxylase: LD85_0260; acetyl-CoA/propionyl-CoA carboxylase: LD85_0258; biotin carboxyl carrier protein: LD85_0259.
8. (S)-Methylmalonyl-CoA => (R)-Methylmalonyl-CoA. (R)-Methylmalonyl-CoA <=> (S)-Methylmalonyl-CoA (R02765, EC 5.1.99.1). Catalysed by methylmalonyl-CoA/ethylmalonyl-CoA epimerase: LD85_0221.
9. (R)-Methylmalonyl-CoA <=> Succinyl-CoA (R00833, EC 5.4.99.2). Catalysed by methylmalonyl-CoA mutase, N-terminal domain: LD85_0220; methylmalonyl-CoA mutase, C-terminal domain: LD85_0076.
10. Succinyl-CoA => Succinate semialdehyde. Succinyl-CoA + NADPH + H+ <=> Succinate semialdehyde + NADP+ + CoA (R09280, EC 1.2.1.76). Catalysed by malonyl-CoA/succinyl-CoA reductase (NADPH): LD85_3126; succinyl-CoA reductase: LD85_1154, LD85_0963.
11. Succinate semialdehyde => 4-Hydroxybutanoic acid. 4-Hydroxybutanoic acid + NADP+ <=> Succinate semialdehyde + H+ + NADPH (R09281, EC 1.1.1.-). Catalysed by succinate semialdehyde reductase (NADPH): LD85_1888.
12. 4-Hydroxybutanoic acid => 4-Hydroxybutyryl-CoA. 4-Hydroxybutanoic acid + ATP + CoA <=> 4-Hydroxybutyryl-CoA + AMP + Diphosphate (R09279, EC 6.2.1.40). Catalysed by 4-hydroxybutyrate---CoA ligase (AMP-forming): LD85_0554.
13. 4-Hydroxybutyryl-CoA => Crotonoyl-CoA. 4-Hydroxybutyryl-CoA <=> Crotonoyl-CoA + H2O (R10782, EC 4.2.1.120). Catalysed by 4-hydroxybutyryl-CoA dehydratase / vinylacetyl-CoA-Delta-isomerase: LD85_2896, LD85_0299.
14. Crotonoyl-CoA => (S)-3-Hydroxybutanoyl-CoA. (S)-3-Hydroxybutanoyl-CoA <=> Crotonoyl-CoA + H2O (R03026, EC 4.2.1.17). Catalysed by enoyl-CoA hydratase / 3-hydroxyacyl-CoA dehydrogenase: LD85_0308, LD85_2660, LD85_2751, LD85_1016.
15. (S)-3-Hydroxybutanoyl-CoA => Acetoacetyl-CoA. (S)-3-Hydroxybutanoyl-CoA + NAD+ <=> Acetoacetyl-CoA + NADH + H+ (R01975, EC 1.1.1.35). Catalysed by enoyl-CoA hydratase / 3-hydroxyacyl-CoA dehydrogenase: LD85_0308, LD85_2660, LD85_2751, LD85_1016.
16. Acetoacetyl-CoA => Acetyl-CoA. 2 Acetyl-CoA <=> CoA + Acetoacetyl-CoA (R00238, EC 2.3.1.9). Catalysed by acetyl-CoA C-acetyltransferase: LD85_0177, LD85_0731, LD85_0732, LD85_1029, LD85_2749, LD85_3005, LD85_1794, LD85_2935.

[Dicarboxylate-hydroxybutyrate cycle (module M00374, partly present)]
1. Acetyl-CoA => Pyruvate. 2 Reduced ferredoxin + Acetyl-CoA + CO2 + 2 H+ <=> 2 Oxidized ferredoxin + Pyruvate + CoA (R01196, EC 1.2.7.1, 1.2.7.11). Catalysed by pyruvate ferredoxin oxidoreductase alpha subunit: LD85_0351, LD85_2878; pyruvate ferredoxin oxidoreductase beta subunit: LD85_0350, LD85_0383, LD85_2879; pyruvate ferredoxin oxidoreductase delta subunit: LD85_2877, LD85_0352, LD85_0385; pyruvate ferredoxin oxidoreductase gamma subunit: LD85_0386, LD85_2876; 2-oxoglutarate/2-oxoacid ferredoxin oxidoreductase subunit alpha: LD85_2802; 2-oxoglutarate/2-oxoacid ferredoxin oxidoreductase subunit beta: LD85_2801.
2. Pyruvate => Phosphoenolpyruvate. ATP + Pyruvate + H2O <=> AMP + Phosphoenolpyruvate + Orthophosphate (R00199, EC 2.7.9.2). Catalysed by pyruvate, water dikinase: LD85_1448.
3. Phosphoenolpyruvate => Oxaloacetate. Orthophosphate + Oxaloacetate <=> H2O + Phosphoenolpyruvate + CO2 (R00345, EC 4.1.1.31). Catalysed by phosphoenolpyruvate carboxylase: LD85_0069.
4. Oxaloacetate => (S)-Malate. (S)-Malate + NAD+ <=> Oxaloacetate + NADH + H+ (R00342, EC 1.1.1.37). Catalysed by malate dehydrogenase: LD85_3051.
5. (S)-Malate <=> Fumarate. (S)-Malate <=> Fumarate + H2O (R01082, EC 4.2.1.2). Catalysed by fumarate hydratase, class II: LD85_1263.
6. Fumarate <=> Succinate. Quinone + Succinate <=> Hydroquinone + Fumarate (R02164, EC 1.3.5.1). Catalysed by succinate dehydrogenase flavoprotein subunit: LD85_0159; succinate dehydrogenase iron-sulfur subunit: LD85_0160; succinate dehydrogenase cytochrome b subunit: LD85_0161; succinate dehydrogenase subunit D: LD85_0162.
7. Succinate => Succinyl-CoA. ATP + Succinate + CoA <=> ADP + Orthophosphate + Succinyl-CoA (R00405, EC 6.2.1.5). Catalysed by succinyl-CoA synthetase alpha subunit: LD85_0280; succinyl-CoA synthetase beta subunit: LD85_0281.
8. Succinyl-CoA => Succinate semialdehyde. Reaction R09280 (LD85_3126, LD85_1154, LD85_0963), as in step 10 of module M00375.
9. Succinate semialdehyde => 4-Hydroxybutanoic acid. Reaction R09281 (LD85_1888), as in step 11 of module M00375.
10. 4-Hydroxybutanoic acid => 4-Hydroxybutyryl-CoA. Reaction R09279 (LD85_0554), as in step 12 of module M00375.
11. 4-Hydroxybutyryl-CoA => Crotonoyl-CoA. Reaction R10782 (LD85_2896, LD85_0299), as in step 13 of module M00375.
12. Crotonoyl-CoA => (S)-3-Hydroxybutanoyl-CoA. Reaction R03026 (LD85_0308, LD85_2660, LD85_2751, LD85_1016), as in step 14 of module M00375.
13. (S)-3-Hydroxybutanoyl-CoA => Acetoacetyl-CoA. Reaction R01975 (LD85_0308, LD85_2660, LD85_2751, LD85_1016), as in step 15 of module M00375.
14. Acetoacetyl-CoA => Acetyl-CoA. Reaction R00238 (LD85_0177, LD85_0731, LD85_0732, LD85_1029, LD85_2749, LD85_3005, LD85_1794, LD85_2935), as in step 16 of module M00375.

[Reductive citrate cycle (Arnon-Buchanan cycle) (module M00173, partly present)]
1. Acetyl-CoA => Pyruvate. Reaction R01196 (LD85_0351, LD85_2878, LD85_0350, LD85_0383, LD85_2879, LD85_2877, LD85_0352, LD85_0385, LD85_0386, LD85_2876, LD85_2802, LD85_2801), as in step 1 of module M00374.
2. Pyruvate => Phosphoenolpyruvate. Reaction R00199 (LD85_1448), as in step 2 of module M00374.
3. Phosphoenolpyruvate => Oxaloacetate. Reaction R00345 (LD85_0069), as in step 3 of module M00374.
4. Oxaloacetate => (S)-Malate. Reaction R00342 (LD85_3051), as in step 4 of module M00374.
5. (S)-Malate <=> Fumarate. Reaction R01082 (LD85_1263), as in step 5 of module M00374.
6. Fumarate <=> Succinate. Reaction R02164 (LD85_0159, LD85_0160, LD85_0161, LD85_0162), as in step 6 of module M00374.
7. Succinate => Succinyl-CoA. Reaction R00405 (LD85_0280, LD85_0281), as in step 7 of module M00374.
8. Succinyl-CoA => 2-Oxoglutarate. 2 Reduced ferredoxin + Succinyl-CoA + CO2 + 2 H+ <=> 2 Oxidized ferredoxin + 2-Oxoglutarate + CoA (R01197, EC 1.2.7.11, 1.2.7.3). Catalysed by 2-oxoglutarate/2-oxoacid ferredoxin oxidoreductase subunit alpha: LD85_2802; 2-oxoglutarate/2-oxoacid ferredoxin oxidoreductase subunit beta: LD85_2801.
9. 2-Oxoglutarate => Isocitrate. Isocitrate + NADP+ <=> 2-Oxoglutarate + CO2 + NADPH + H+ (R00267, EC 1.1.1.42). Catalysed by isocitrate dehydrogenase: LD85_3130.
10. Isocitrate => cis-Aconitate. Isocitrate <=> cis-Aconitate + H2O (R01900, EC 4.2.1.3). Catalysed by aconitate hydratase: LD85_1248.
11. cis-Aconitate => Citrate. Citrate <=> cis-Aconitate + H2O (R01325, EC 4.2.1.3). Catalysed by aconitate hydratase: LD85_1248.
12. Citrate => (3S)-Citryl-CoA. Reaction R01322. No gene is listed for this step.
13. (3S)-Citryl-CoA => Oxaloacetate + Acetyl-CoA. Reaction R00354. No gene is listed for this step.

[Further reactions]
* Acetate => Acetyl-CoA. ATP + Acetate + CoA <=> AMP + Diphosphate + Acetyl-CoA (R00235, EC 6.2.1.1). Catalysed by acetyl-CoA synthetase: LD85_0033, LD85_0650, LD85_0667, LD85_0753, LD85_0734, LD85_0982, LD85_1040, LD85_2759, LD85_1036.

[Compounds on the reference map, across all species]
CO2; Pyruvate; Acetyl-CoA; 2-Oxoglutarate; Acetate; Oxaloacetate; Succinate; Glyoxylate; Formate; Phosphoenolpyruvate; Malonyl-CoA; Succinyl-CoA; Propanoyl-CoA; Tetrahydrofolate; Fumarate; 5,10-Methylenetetrahydrofolate; (S)-Malate; Citrate; 3-Oxopropanoate; Acetyl phosphate; Succinate semialdehyde; 10-Formyltetrahydrofolate; CO; HCO3-; Isocitrate; Acetoacetyl-CoA; cis-Aconitate; 5-Methyltetrahydrofolate; 5,10-Methenyltetrahydrofolate; (3S)-Citryl-CoA; (S)-Methylmalonyl-CoA; Crotonoyl-CoA; Propenoyl-CoA; 4-Hydroxybutanoic acid; (3S)-Citramalyl-CoA; 3-Hydroxypropanoate; (S)-3-Hydroxybutanoyl-CoA; (R)-Methylmalonyl-CoA; L-Malyl-CoA; 3-Hydroxypropionyl-CoA; L-erythro-3-Methylmalyl-CoA; 2-Methylfumaryl-CoA; 4-Hydroxybutyryl-CoA; 3-Methylfumaryl-CoA

[Modules complete in this genome]
* Hydroxypropionate-hydroxybutylate cycle (M00375)

[Related pathways]
* Carbon fixation by Calvin cycle
